One subsystem of Lactobacillus crispatus strain UMNLC6 (Tjmoutinho/Lactobacillus), a genome-scale metabolic model of Lactobacillus crispatus: 6 reactions and 6 genes.
The model file names no subsystems; reactions are grouped by the subsystem or pathway that their identifiers have in BiGG, VMH, KEGG or MetaCyc, so a group may be only a fragment of its pathway.

1. ATP:6-deoxy-L-galactose 1-phosphotransferase, EC 2.7.1.52
   ATP + L-Fucose <-> ADP + H+ + L-Fucose 1-phosphate  (cytosol)
   Genes: 47770__SBML_DOTGSBML_DOT__peg_._257

2. ATP:D-fructose 1-phosphotransferase, EC 2.7.1.3
   ATP + D-Fructose <-> ADP + H+ + D-fructose-1-phosphate  (cytosol)
   Genes: 47770__SBML_DOTGSBML_DOT__peg_._578

3. ATP:D-fructose-1-phosphate 6-phosphotransferase, EC 2.7.1.56
   ATP + D-fructose-1-phosphate <-> ADP + H+ + D-fructose-1,6-bisphosphate  (cytosol)
   Genes: 47770__SBML_DOTGSBML_DOT__peg_._257 or 47770__SBML_DOTGSBML_DOT__peg_._1086

4. D-Fructose 1-phosphate D-glyceraldehyde-3-phosphate-lyase, EC 4.1.2.13
   D-fructose-1-phosphate <-> Glycerone-phosphate + D-Glyceraldehyde  (cytosol)
   Genes: 47770__SBML_DOTGSBML_DOT__peg_._726

5. L-Rhamnulose-1-phosphate lactaldehyde-lyase, EC 4.1.2.19
   L-Rhamnulose 1-phosphate <-> Glycerone-phosphate + L-Lactaldehyde  (cytosol)
   Genes: 47770__SBML_DOTGSBML_DOT__peg_._1954

6. ATP:D-glyceraldehyde 3-phosphotransferase, EC 2.7.1.28
   ATP + D-Glyceraldehyde <-> ADP + H+ + Glyceraldehyde3-phosphate  (cytosol)
   Genes: 47770__SBML_DOTGSBML_DOT__peg_._1760

Genes: 47770__SBML_DOTGSBML_DOT__peg_._1760, 47770__SBML_DOTGSBML_DOT__peg_._257, 47770__SBML_DOTGSBML_DOT__peg_._1086, 47770__SBML_DOTGSBML_DOT__peg_._578, 47770__SBML_DOTGSBML_DOT__peg_._726, 47770__SBML_DOTGSBML_DOT__peg_._1954

Subsystem: Fructose and mannose metabolism